# Lipoic acid metabolism - Haemophilus influenzae CGSHiCZ412602
KEGG pathway hia00785
Organism: Haemophilus influenzae CGSHiCZ412602 (Prokaryotes > Bacteria > other Gammaproteobacteria > Haemophilus)
The steps and any description are KEGG's general ones. This genome's genes are matched to them by orthology.
Class: Metabolism > Metabolism of cofactors and vitamins

Pyruvate oxidation, pyruvate => acetyl-CoA (module M00307, complete in this genome):
1. Pyruvate + Thiamin diphosphate => 2-(alpha-Hydroxyethyl)thiamine diphosphate. Pyruvate + Thiamin diphosphate <=> 2-(alpha-Hydroxyethyl)thiamine diphosphate + CO2 (R00014, EC 1.2.4.1). Catalysed by pyruvate dehydrogenase E1 component: H733_0852.
2. 2-(alpha-Hydroxyethyl)thiamine diphosphate + Enzyme N6-(lipoyl)lysine <=> [Dihydrolipoyllysine-residue acetyltransferase] S-acetyldihydrolipoyllysine + Thiamin diphosphate (R03270, EC 1.2.4.1). Catalysed by pyruvate dehydrogenase E1 component: H733_0852.
3. [Dihydrolipoyllysine-residue acetyltransferase] S-acetyldihydrolipoyllysine => Acetyl-CoA + Enzyme N6-(dihydrolipoyl)lysine. Acetyl-CoA + Enzyme N6-(dihydrolipoyl)lysine <=> CoA + [Dihydrolipoyllysine-residue acetyltransferase] S-acetyldihydrolipoyllysine (R02569, EC 2.3.1.12). Catalysed by pyruvate dehydrogenase E2 component (dihydrolipoyllysine-residue acetyltransferase): H733_0851.
* Alternative to steps 1-3: Pyruvate => Acetyl-CoA. Pyruvate + CoA + NAD+ <=> Acetyl-CoA + CO2 + NADH + H+ (R00209, EC 1.2.1.104). Catalysed by pyruvate dehydrogenase E1 component: H733_0852; dihydrolipoyl dehydrogenase: H733_0850; pyruvate dehydrogenase E2 component (dihydrolipoyllysine-residue acetyltransferase): H733_0851.
4. Enzyme N6-(dihydrolipoyl)lysine <=> Enzyme N6-(lipoyl)lysine. Enzyme N6-(dihydrolipoyl)lysine + NAD+ <=> Enzyme N6-(lipoyl)lysine + NADH + H+ (R07618, EC 1.8.1.4). Catalysed by dihydrolipoyl dehydrogenase: H733_0850.

Lipoic acid biosynthesis, plants and bacteria, octanoyl-ACP => dihydrolipoyl-E2/H (module M00881, complete in this genome):
1. Octanoyl-[acp] => [Lipoyl-carrier protein E2]-N6-octanoyl-L-lysine. Octanoyl-[acp] + Lipoyl-carrier protein E2 <=> [Lipoyl-carrier protein E2]-N6-octanoyl-L-lysine + Acyl-carrier protein (R12427, EC 2.3.1.181). Catalysed by lipoyl(octanoyl) transferase: H733_0709.
2. [Lipoyl-carrier protein E2]-N6-octanoyl-L-lysine => Enzyme N6-(dihydrolipoyl)lysine. [Lipoyl-carrier protein E2]-N6-octanoyl-L-lysine + [Fe-S] cluster scaffold protein carrying a [4Fe-4S]2+ cluster + 2 S-Adenosyl-L-methionine + 2 Reduced [2Fe-2S] ferredoxin + 8 H+ <=> Enzyme N6-(dihydrolipoyl)lysine + [Fe-S] cluster scaffold protein + 2 Hydrogen sulfide + 4 Fe2+ + 2 L-Methionine + 2 5'-Deoxyadenosine + 2 Oxidized [2Fe-2S] ferredoxin (R12423, EC 2.8.1.8). Catalysed by lipoyl synthase: H733_0710.
3. From the substrate of step 1: Octanoyl-[acp] => [Glycine cleavage system H]-N6-octanoyl-L-lysine. Octanoyl-[acp] + Glycine cleavage system H <=> [Glycine cleavage system H]-N6-octanoyl-L-lysine + Acyl-carrier protein (R12428, EC 2.3.1.181). Catalysed by lipoyl(octanoyl) transferase: H733_0709.
4. [Glycine cleavage system H]-N6-octanoyl-L-lysine => Dihydrolipoylprotein. [Glycine cleavage system H]-N6-octanoyl-L-lysine + [Fe-S] cluster scaffold protein carrying a [4Fe-4S]2+ cluster + 2 S-Adenosyl-L-methionine + 2 Reduced [2Fe-2S] ferredoxin + 8 H+ <=> Dihydrolipoylprotein + [Fe-S] cluster scaffold protein + 2 Hydrogen sulfide + 4 Fe2+ + 2 L-Methionine + 2 5'-Deoxyadenosine + 2 Oxidized [2Fe-2S] ferredoxin (R12424, EC 2.8.1.8). Catalysed by lipoyl synthase: H733_0710.

Further reactions:
* Dihydrolipoylprotein <=> Lipoylprotein. Dihydrolipoylprotein + NAD+ <=> Lipoylprotein + NADH + H+ (R03815, EC 1.8.1.4). Catalysed by dihydrolipoyl dehydrogenase: H733_0850.
* 2-Oxoglutarate + Thiamin diphosphate => 3-Carboxy-1-hydroxypropyl-ThPP. 2-Oxoglutarate + Thiamin diphosphate <=> 3-Carboxy-1-hydroxypropyl-ThPP + CO2 (R00621, EC 1.2.4.2). Catalysed by 2-oxoglutarate dehydrogenase E1 component: H733_0822.
* 3-Carboxy-1-hydroxypropyl-ThPP + Enzyme N6-(lipoyl)lysine <=> [Dihydrolipoyllysine-residue succinyltransferase] S-succinyldihydrolipoyllysine + Thiamin diphosphate (R03316, EC 1.2.4.2). Catalysed by 2-oxoglutarate dehydrogenase E1 component: H733_0822.
* [Dihydrolipoyllysine-residue succinyltransferase] S-glutaryldihydrolipoyllysine => Enzyme N6-(dihydrolipoyl)lysine + Glutaryl-CoA. Glutaryl-CoA + Enzyme N6-(dihydrolipoyl)lysine <=> CoA + [Dihydrolipoyllysine-residue succinyltransferase] S-glutaryldihydrolipoyllysine (R02571, EC 2.3.1.61). Catalysed by 2-oxoglutarate dehydrogenase E2 component (dihydrolipoamide succinyltransferase): H733_0823.
* [Dihydrolipoyllysine-residue succinyltransferase] S-succinyldihydrolipoyllysine => Succinyl-CoA + Enzyme N6-(dihydrolipoyl)lysine. Succinyl-CoA + Enzyme N6-(dihydrolipoyl)lysine <=> CoA + [Dihydrolipoyllysine-residue succinyltransferase] S-succinyldihydrolipoyllysine (R02570, EC 2.3.1.61). Catalysed by 2-oxoglutarate dehydrogenase E2 component (dihydrolipoamide succinyltransferase): H733_0823.

Modules complete in this genome:
* Pyruvate oxidation, pyruvate => acetyl-CoA (M00307)
* Lipoic acid biosynthesis, plants and bacteria, octanoyl-ACP => dihydrolipoyl-E2/H (M00881)
